One subsystem of GCF_022693625.1 (pascalaldo/bigg_models_data), a genome-scale metabolic model of an organism or community that the file does not name: 3 reactions and 3 genes.
The model file names no subsystems; reactions are grouped by the subsystem or pathway that their identifiers have in BiGG, VMH, KEGG or MetaCyc, so a group may be only a fragment of its pathway.

1. Glycerate kinase
   ATP + (R)-Glycerate -> 3-Phospho-D-glycerate + ADP + H+  (cytosol)
   Genes: CLOINNGCF_022693625_04160

2. Glycerol kinase (reversible)
   ATP + Glycerol -> ADP + Glycerol 3-phosphate + H+  (cytosol)
   Genes: CLOINNGCF_022693625_20930

3. NAD diphosphatase, peroxisomal
   H2O + NAD+ <-> AMP + NMN + 2 H+  (cytosol)
   Genes: CLOINNGCF_022693625_07440

Subsystem: Lipid Metabolism